Organism: Rattus norvegicus
Category: Metabolic
Propagated by homology from PW017232

## Description
A triglyceride (TG, triacylglycerol, TAG, or triacylglyceride) is an ester derived from glycerol and three fatty acids. Triglycerides are the main constituents of body fat in humans and other animals, as well as vegetable fat. They are also present in the blood to enable the bidirectional transference of adipose fat and blood glucose from the liver, and are a major component of human skin oils. (Wikipedia) De novo biosynthesis of triglycerides is also known as the phosphatidic acid pathway, and it is mainly associated with the liver and adipose tissue. All membrane-localized enzymes are coloured dark green in the image. First, dihydroxyacetone phosphate (or glycerone phosphate) from glycolysis is used by the cytosolic enzyme glycerol-3-phosphate dehydrogenase [NAD(+)] to synthesize sn-glycerol 3-phosphate. Second, the mitochondrial outer membrane enzyme glycerol-3-phosphate acyltransferase esterifies an acyl-group to the sn-1 position of sn-glycerol 3-phosphate to form 1-acyl-sn-glycerol 3-phosphate (lysophosphatidic acid or LPA). The next three steps are localized to the endoplasmic reticulum membrane. The enzyme 1-acyl-sn-glycerol-3-phosphate acyltransferase converts LPA into phosphatidic acid (1,2-diacyl-sn-glycerol 3-phosphate) by esterifying an acyl-group to the sn-2 position of the glycerol backbone. Next, magnesium-dependent phosphatidate phosphatase catalyzes the conversion of phosphatidic acid into diacylglycerol. Last, the enzyme diacylglycerol O-acyltransferase synthesizes triacylglycerol from diacylglycerol and a fatty acyl-CoA.

## Proteins
Glycerol-3-phosphate dehydrogenase [NAD(+)], cytoplasmic (Gpd1, Q5I0F4)

## Metabolites
Coenzyme A; DG(14:0/24:0/0:0); Dihydroxyacetone phosphate; Glycerol 3-phosphate; Hydrogen Ion; LysoPA(14:0/0:0); NAD; NADH; PA(14:0/24:0); Pentadecanoyl-CoA; Phosphate; Tetracosanoyl-CoA  ; Tetradecanoyl-CoA ; TG(14:0/24:0/15:0); Water

## Reactions among these elements
1. Dihydroxyacetone phosphate + NADH => Glycerol 3-phosphate + NAD; catalysed by Glycerol-3-phosphate dehydrogenase [NAD(+)], cytoplasmic
2. Tetradecanoyl-CoA  + Glycerol 3-phosphate => Coenzyme A + LysoPA(14:0/0:0); catalysed by Glycerol-3-phosphate acyltransferase (Gpat2), glycerol-3-phosphate acyltransferase
3. LysoPA(14:0/0:0) + Tetracosanoyl-CoA   => Coenzyme A + PA(14:0/24:0); catalysed by 1-Acyl-sn-glycerol-3-phosphate acyltransferase
4. PA(14:0/24:0) + Water => DG(14:0/24:0/0:0) + Phosphate; catalysed by Phosphatidate phosphatase
5. DG(14:0/24:0/0:0) + Pentadecanoyl-CoA => TG(14:0/24:0/15:0) + Coenzyme A; catalysed by Diacylglycerol O-acyltransferase

Pathway: De Novo Triacylglycerol Biosynthesis TG(14:0/24:0/15:0) (PW169069)